One subsystem of Path2Models BMID000000141200, a genome-scale metabolic model of Methanosarcina barkeri (strain Fusaro / DSM 804): 2 reactions and 5 genes.
The model assigns no subsystems; reactions are grouped by the KEGG pathway of their KEGG reaction, so a group may be only a fragment of its pathway. Arrows are two-way because the pipeline did not curate directions.

1. R05976_c, EC 2.4.99.18
   Dolichyl diphosphate + MNXM9288 <=> Protein asparagine + MNXM9308  (intracellular)
   Genes: Mbar_A0242 or Mbar_A0243 or Mbar_A0368
   KEGG R05976

2. GDPmannose:dolichyl-phosphate O-beta-D-mannosyltransferase, EC 2.4.1.83
   H(+) + GDP-alpha-D-mannose + Dolichyl phosphate <=> Dolichyl phosphate D-mannose + GDP(2-)  (intracellular)
   Genes: Mbar_A0596 or Mbar_A1132
   KEGG R01009

Genes: Mbar_A0242, Mbar_A0243, Mbar_A0368, Mbar_A0596, Mbar_A1132

Subsystem: N-Glycan biosynthesis